One subsystem of 46506.2062 (emmamglass/PATHGENN), a genome-scale metabolic model of Bacteroides stercoris: 22 reactions and 26 genes.
The model file names no subsystems; reactions are grouped by the subsystem or pathway that their identifiers have in BiGG, VMH, KEGG or MetaCyc, so a group may be only a fragment of its pathway.
Gene identifiers with a prefix, such as bun:Bun01g_31430, appear to be sequence matches in KEGG and can belong to other species.

- ATP + L-Aspartate <=> ADP + 4-Phospho-L-aspartate in the cytosol. Aspartate Kinase (EC 2.7.2.4), encoded by bun:Bun01g_31430 or bun:Bun01g_02440 or bun:Bun01g_13630.
- 4-Phospho-L-aspartate + NADPH + H+ <=> L-Aspartate4-semialdehyde + NADP + Phosphate in the cytosol. Aspartate-Semialdehyde Dehydrogenase (EC 1.2.1.11), encoded by bzg:C4H11_07355 or kci:CKCE_0405.
- NAD + L-Homoserine <=> NADH + H+ + L-Aspartate4-semialdehyde in the cytosol. Homoserine Dehydrogenase (EC 1.1.1.3), encoded by bun:Bun01g_13630.
- NADP + L-Homoserine <=> NADPH + H+ + L-Aspartate4-semialdehyde in the cytosol. Homoserine Dehydrogenase (EC 1.1.1.3), encoded by bun:Bun01g_13630.
- L-Allothreonine <=> Acetaldehyde + Glycine in the cytosol. Rxn0-5234.M.Chlamyexp.L-Allo-Threonine (EC 4.1.2.48, 4.1.2.49, 4.1.2.5), encoded by bun:Bun01g_18010.
- L-Threonine <=> Glycine + Acetaldehyde in the cytosol. Threonine Aldolase (EC 4.1.2.5), encoded by bun:Bun01g_18010.
- Glycine + H+ + Lipoylprotein <=> S-Aminomethyldihydrolipoylprotein + CO2 in the cytosol. Glycine-Cleavage Complex (Lipoylprotein), Mitochondrial (EC 1.4.4.2), encoded by bun:Bun01g_23850.
- Tetrahydrofolate + S-Aminomethyldihydrolipoylprotein <=> NH3 + 5-10-Methylenetetrahydrofolate + Dihydrolipolprotein in the cytosol. S-Aminomethyldihydrolipoylprotein:(6S)-Tetrahydrofolate Aminomethyltransferase (Ammonia-Forming) (EC 2.1.2.10), encoded by bun:Bun01g_20810.
- L-Serine + Tetrahydrofolate <=> H2O + Glycine + 5-10-Methylenetetrahydrofolate in the cytosol. 5,10-Methylenetetrahydrofolate:glycine hydroxymethyltransferase (EC 2.1.2.1), encoded by bun:Bun01g_27000 or aji:C0Z10_10315.
- Acetyl-CoA + Glycine <=> L-2-Amino-acetoacetate + CoA in the cytosol. Acetyl-Coa:Glycine C-Acetyltransferase (EC 2.3.1.29), encoded by bhf:C3V43_12865.
- NAD + L-Threonine <=> NADH + H+ + L-2-Amino-acetoacetate in the cytosol. L-Threonine:NAD+ oxidoreductase (EC 1.1.1.103), encoded by spib:G8759_17270.
- Dihydrolipolprotein + NAD <=> Lipoylprotein + NADH + H+ in the cytosol. dihydrolipoylprotein:NAD+ oxidoreductase (EC 1.8.1.4), encoded by bhl:Bache_0734.
- NAD + 3-Phosphoglycerate <=> 3-Phosphonooxypyruvate + NADH + H+ in the cytosol. Phosphoglycerate Dehydrogenase (EC 1.1.1.95), encoded by bun:Bun01g_23700.
- phosphoserine + 2-Oxoglutarate <=> L-Glutamate + 3-Phosphonooxypyruvate in the cytosol. 3Php Transaminase (EC 2.6.1.52), encoded by bis:DXK01_018290.
- NAD + Glycerate <=> Hydroxypyruvate + NADH + H+ in the cytosol. D-Glycerate Dehydrogenase (EC 1.1.1.26, 1.1.1.29, 1.1.1.81), encoded by bun:Bun01g_24460.
- H2O + phosphoserine => Phosphate + L-Serine in the cytosol. L-O-Phosphoserine phosphohydrolase (EC 3.1.3.3), encoded by bis:DXK01_016080.
- L-Serine + Indoleglycerol phosphate <=> H2O + L-Tryptophan + Glyceraldehyde3-phosphate in the cytosol. Tryptophan Synthase (EC 4.2.1.20), encoded by bun:Bun01g_33260 or bun:Bun01g_29390 or bcel:BcellWH2_05250.
- L-Serine => NH3 + Pyruvate in the cytosol. L-Serine Ammonia-Lyase (EC 4.2.1.13, 4.3.1.17, 4.3.1.19), encoded by bcel:BcellWH2_04702.
- L-Serine + CDP-diacylglycerol <=> ps_BS + CMP + H+ in the cytosol. Cdp-Diacylglycerol:L-Serine 3-Phosphatidyltransferase (EC 2.7.8.8), encoded by bcac:CGC64_00300.
- Ectoine + H2O <=> (2S)-2-acetamido-4-aminobutanoate in the cytosol. R09800 (EC 3.5.4.44), encoded by pbj:VN24_22255 or bfd:NCTC4823_03395.
- O-Phospho-L-homoserine + H2O => Phosphate + L-Threonine in the cytosol. O-Phospho-L-homoserine phospho-lyase (adding water) (EC 4.2.3.1, 4.2.99.2), encoded by bhl:Bache_1166.
- Creatine + H2O => Urea + Sarcosine in the cytosol. Creatine amidinohydrolase (EC 3.5.3.3), encoded by rsk:RSKD131_0051.

Genes: bun:Bun01g_33260, bun:Bun01g_29390, bcel:BcellWH2_05250, bzg:C4H11_07355, kci:CKCE_0405, bun:Bun01g_31430, bun:Bun01g_02440, bun:Bun01g_13630, bun:Bun01g_18010, bhl:Bache_0734, bun:Bun01g_23700, bun:Bun01g_24460, bun:Bun01g_23850, bun:Bun01g_27000, aji:C0Z10_10315, bis:DXK01_018290, bhf:C3V43_12865, bcel:BcellWH2_04702, bis:DXK01_016080, pbj:VN24_22255, bfd:NCTC4823_03395, bhl:Bache_1166, bcac:CGC64_00300, bun:Bun01g_20810, spib:G8759_17270, rsk:RSKD131_0051

Subsystem: Glycine, serine and threonine metabolism